Glycolysis / Gluconeogenesis in an organism that the file does not name
Subsystem of Published model iVM679, a genome-scale metabolic model of an organism that the file does not name. It holds 12 reactions.
The model file names no subsystems; reactions are grouped by the subsystem or pathway that their identifiers have in BiGG, VMH, KEGG or MetaCyc, so a group may be only a fragment of its pathway.

- atp + glc-D -> adp + g6p + h in the cytoplasm. hexokinase (D-glucose:ATP) (EC 2.7.1.1, 2.7.1.2), no gene assigned.
- g6p <-> f6p in the cytoplasm. glucose-6-phosphate isomerase (EC 5.3.1.9), no gene assigned.
- fdp <-> dhap + g3p in the cytoplasm. fructose-bisphosphate aldolase (EC 4.1.2.13), no gene assigned.
- dhap <-> g3p in the cytoplasm. triose-phosphate isomerase (EC 5.3.1.1), no gene assigned.
- g3p + nad + pi <-> 13dpg + h + nadh in the cytoplasm. glyceraldehyde-3-phosphate dehydrogenase (EC 1.2.1.12, 1.2.1.59), no gene assigned.
- 3pg + atp <-> 13dpg + adp in the cytoplasm. phosphoglycerate kinase (EC 2.7.2.3), no gene assigned.
- 2pg <-> h2o + pep in the cytoplasm. enolase (EC 4.2.1.11), no gene assigned.
- etoh + nadp <-> acald + h + nadph in the cytoplasm. alcohol dehydrogenase (ethanol, NADP) (EC 1.1.1.1, 1.1.1.184, 1.1.1.2), no gene assigned.
- atp + h2o + pyr -> amp + 2 h + pep + pi in the cytoplasm. phosphoenolpyruvate synthase (EC 2.7.9.2), no gene assigned.
- 2pg <-> 3pg in the cytoplasm. phosphoglycerate mutase (EC 5.4.2.1, 5.4.2.11, 5.4.2.12), no gene assigned.
- fdp + h2o -> f6p + pi in the cytoplasm. fructose-bisphosphatase (EC 3.1.3.11), no gene assigned.
- glycogen + pi -> g1p in the cytoplasm. glycogen phosphorylase, no gene assigned.